# Cardiolipin Biosynthesis CL(a-13:0/16:0/18:2(9Z,11Z)/20:0) (SMP0234686)

Organism: Homo sapiens
Category: Metabolite Pathway / Metabolic

## Description
Cardiolipin (CL) is an important component of the inner mitochondrial membrane where it constitutes about 20% of the total lipid composition. It is essential for the optimal function of numerous enzymes that are involved in mitochondrial energy metabolism (Wikipedia). Cardiolipin biosynthesis occurs mainly in the mitochondria, but there also exists an alternative synthesis route for CDP-diacylglycerol that takes place in the endoplasmic reticulum. This second route may supplement this pathway. All membrane-localized enzymes are coloured dark green in the image. First, dihydroxyacetone phosphate (or glycerone phosphate) from glycolysis is used by the cytosolic enzyme glycerol-3-phosphate dehydrogenase [NAD(+)] to synthesize sn-glycerol 3-phosphate. Second, the mitochondrial outer membrane enzyme glycerol-3-phosphate acyltransferase esterifies an acyl-group to the sn-1 position of sn-glycerol 3-phosphate to form 1-acyl-sn-glycerol 3-phosphate (lysophosphatidic acid or LPA). Third, the enzyme 1-acyl-sn-glycerol-3-phosphate acyltransferase converts LPA into phosphatidic acid (PA or 1,2-diacyl-sn-glycerol 3-phosphate) by esterifying an acyl-group to the sn-2 position of the glycerol backbone. PA is then transferred to the inner mitochondrial membrane to continue cardiolipin synthesis. Fourth, magnesium-dependent phosphatidate cytidylyltransferase catalyzes the conversion of PA into CDP-diacylglycerol. Fifth, CDP-diacylglycerol--glycerol-3-phosphate 3-phosphatidyltransferase synthesizes phosphatidylglycerophosphate (PGP). Sixth, phosphatidylglycerophosphatase and protein-tyrosine phosphatase dephosphorylates PGP to form phosphatidylglycerol (PG). Last, cardiolipin synthase catalyzes the synthesis of cardiolipin by transferring a phosphatidyl group from a second CDP-diacylglycerol to PG. It requires a divalent metal cation cofactor.

## Reactions among these elements
1. Dihydroxyacetone phosphate + NADH => Glycerol 3-phosphate + NAD; catalyst: Glycerol-3-phosphate dehydrogenase [NAD(+)], cytoplasmic (GPD1)
2. Anteisotridecanoyl-CoA + Glycerol 3-phosphate => Coenzyme A + LysoPA(a-13:0/0:0); catalyst: Glycerol-3-phosphate acyltransferase (GPAM)

## Proteins
Glycerol-3-phosphate dehydrogenase [NAD(+)], cytoplasmic (GPD1, P21695); 1-Acyl-sn-glycerol-3-phosphate acyltransferase epsilon (AGPAT5, Q9NUQ2); Phosphatidate cytidylyltransferase 2 (CDS2, O95674); CDP-diacylglycerol--glycerol-3-phosphate 3-phosphatidyltransferase, mitochondrial (PGS1, Q32NB8); Phosphatidylglycerophosphatase and protein-tyrosine phosphatase 1 (PTPMT1, Q8WUK0); Cardiolipin synthase (CRLS1, Q9UJA2); Glycerol-3-phosphate acyltransferase

## Genes in the diagram
GPAM

## Metabolites
Anteisotridecanoyl-CoA; Coenzyme A; Cytidine monophosphate; Cytidine triphosphate; Dihydroxyacetone phosphate; Glycerol 3-phosphate; Hydrogen Ion; LysoPA(a-13:0/0:0); NAD; NADH; PG(16:0/16:0); Phosphate; Pyrophosphate; Water

## References
PMID 16678169, PMID 21173190, PMID 22409430, PMID 16460752, PMID 24549054, PMID 7772607, PMID 14702039, PMID 17974005